output_orthofinder_from_sf301 (PaulineGHG/aucomana): purine deoxyribonucleosides degradation II
Organism: an organism or community that the file does not name
3 reactions and 2 genes.

- H+ + H2O + 2'-deoxyadenosine -> ammonium + 2'-deoxyinosine in the cytosol. adenosine deaminase, encoded by c2015.
- 2'-deoxyinosine + phosphate <-> hypoxanthine + 2-deoxy-α-D-ribose 1-phosphate in the cytosol. purine-nucleoside phosphorylase, encoded by c5468.
- 2'-deoxyguanosine + phosphate <-> guanine + 2-deoxy-α-D-ribose 1-phosphate in the cytosol. purine-nucleoside phosphorylase, encoded by c5468.